target_model_Cluster09_nrps_t1pks (kaist-sbml/gem): genome-scale metabolic model of an organism or community that the file does not name
File target_model_Cluster09_nrps_t1pks.xml in the GitHub repository kaist-sbml/gem.

The model has 1868 reactions, 1834 metabolites and 1650 genes. Metabolites by compartment: cytoplasm 1424, extracellular 410.

Subsystems (reactions, genes):
- Cell Envelope Biosynthesis: 228, 83
- Exchange: 205, 0
- Cofactor and Prosthetic Group Biosynthesis: 197, 185
- Glycerophospholipid Metabolism: 194, 17
- Transport, Membrane: 162, 346
- Alternate Carbon Metabolism: 97, 175
- Nucleotide Salvage Pathway: 97, 45
- Membrane Lipid Metabolism: 45, 54
- Inorganic Ion Transport and Metabolism: 44, 124
- Arginine and Proline Metabolism: 35, 68
- Valine, Leucine, and Isoleucine Metabolism: 31, 73
- Tyrosine, Tryptophan, and Phenylalanine Metabolism: 28, 31
- Purine and Pyrimidine Biosynthesis: 21, 24
- Glycolysis/Gluconeogenesis: 20, 39
- Metabolism of xenobiotics by cytochrome P450: 19, 8
- Threonine and Lysine Metabolism: 18, 57
- tRNA Charging: 18, 25
- Methionine Metabolism: 17, 16
- Oxidative Phosphorylation: 16, 77
- Reactions with no subsystem: 15, 49
- Pentose Phosphate Pathway: 14, 25
- Histidine Metabolism: 13, 18
- Unassigned: 13, 51
- Galactose metabolism: 13, 6
- Cysteine Metabolism: 11, 24
- Murein Recycling: 11, 9
- Citric Acid Cycle: 10, 23
- Murein Biosynthesis: 10, 9
- Cysteine and methionine metabolism: 9, 7
- Amino sugar and nucleotide sugar metabolism: 9, 13
- Anaplerotic Reactions: 8, 9
- Folate Metabolism: 8, 35
- Glycine and Serine Metabolism: 8, 16
- Fructose and mannose metabolism: 8, 9
- Steroid hormone biosynthesis: 8, 5
- Alanine and Aspartate Metabolism: 7, 22
- Inositol Phosphate Metabolism: 7, 14
- Pyruvate Metabolism: 7, 22
- alpha-Linolenic acid metabolism: 7, 22
- Glycolysis / Gluconeogenesis: 7, 5
- Purine metabolism: 7, 19
- Pyrimidine metabolism: 7, 21
- Propanoate Metabolism: 6, 34
- Starch and sucrose metabolism: 6, 10
- Tryptophan metabolism: 6, 14
- Sphingolipid metabolism: 6, 10
- Benzoate Metabolism: 5, 7
- Glutamate Metabolism: 5, 8
- Nitrogen Metabolism: 5, 19
- Teichoic Acid Biosynthesis: 5, 0
- Ether lipid metabolism: 5, 21
- Glycerophospholipid metabolism: 5, 17
- Tyrosine metabolism: 5, 1
- Glycerolipid metabolism: 5, 12
- Glycine, serine and threonine metabolism: 4, 5
- Porphyrin and chlorophyll metabolism: 4, 9
- Chlorocyclohexane and chlorobenzene degradation: 4, 1
- Glutathione metabolism: 4, 18
- Valine, leucine and isoleucine degradation: 4, 7
- Butanoate Metabolism: 3, 11
- Tropane, piperidine and pyridine alkaloid biosynthesis: 3, 3
- Glycosaminoglycan degradation: 3, 4
- Aminobenzoate degradation: 3, 6
- Chloroalkane and chloroalkene degradation: 3, 1
- Phenylalanine metabolism: 3, 9
- Carotenoid biosynthesis: 3, 1
- Thiamine metabolism: 3, 23
- Glyoxylate Metabolism: 2, 5
- Zeatin biosynthesis: 2, 2
- Atrazine degradation: 2, 1
- beta-Alanine metabolism: 2, 7
- Inositol phosphate metabolism: 2, 4
- Nitrotoluene degradation: 2, 2
- Biosynthesis of unsaturated fatty acids: 2, 1
- Steroid degradation: 2, 5
- Drug metabolism - other enzymes: 2, 1
- Benzoate degradation: 2, 2
- Streptomycin biosynthesis: 2, 3
- Fatty acid biosynthesis: 2, 1
- Limonene and pinene degradation: 2, 6
- Ubiquinone and other terpenoid-quinone biosynthesis: 1, 1
- Nicotinate and nicotinamide metabolism: 1, 48
- Sulfur metabolism: 1, 2
- Glycosphingolipid biosynthesis - globo series: 1, 4
- Arachidonic acid metabolism: 1, 15
- Arginine and proline metabolism: 1, 2
- Histidine metabolism: 1, 1
- Synthesis and degradation of ketone bodies: 1, 1
- Styrene degradation: 1, 2
- Linoleic acid metabolism: 1, 15
- Geraniol degradation: 1, 6
- Pyruvate metabolism: 1, 1
- Riboflavin metabolism: 1, 1
- Biosynthesis of 12-, 14- and 16-membered macrolides: 1, 16
- Ascorbate and aldarate metabolism: 1, 1
- Glycosphingolipid biosynthesis - ganglio series: 1, 1
- Fatty acid elongation: 1, 6
- Penicillin and cephalosporin biosynthesis: 1, 5
- Glyoxylate and dicarboxylate metabolism: 1, 1
- Methane metabolism: 1, 2
- Caffeine metabolism: 1, 1
- One carbon pool by folate: 1, 2
- Other types of O-glycan biosynthesis: 1, 1
- Isoquinoline alkaloid biosynthesis: 1, 1
- Drug metabolism - cytochrome P450: 1, 8

Biomass reaction S. coelicolor biomass objective function - with 75.7 GAM estimate: 0.008253 magnesium + 0.005085 S-Adenosyl-L-methionine + 0.004952 Calcium + 0.003933 Triacylglycerol (triante-isopentadecanoyl, ante-iso-C15:0) + 0.13226 CTP + 71.6244 H2O + 0.000349 phosphatidylethanolamine (ditetradecanoyl, n-C14:0) + 0.004185 mycothiol (reduced) + 0.13521 L-Phenylalanine + 0.12059 L-Methionine + 0.003306 Protoheme + 0.003536 glycerol teichoic acid (n=25), unlinked, glucose substituted + 0.003614 Triacylglycerol (triante-isoheptadecanoyl, ante-iso-C17:0) + 0.000149 1,2-diisotetradecanoyl-sn-glycerol 3-phosphate + 0.013699 Spermidine + 0.001055 cardiolipin (ante-isotetrapentadecanoyl, ante-iso-C15:0) + 8e-05 phosphatidylinositol (dihexadec-9enoyl, n-C16:1) + 0.55317 Glycine + 0.004614 Triacylglycerol (triisohexadecanoyl, iso-C16:0) + 0.00258 Menaquinol 9 + 0.24831 L-Isoleucine + 0.005397 Riboflavin + 4.2e-05 1,2-dipentadecanoyl-sn-glycerol 3-phosphate + 0.003472 phosphatidylethanolamine (diante-isoheptadecanoyl, ante-iso-C17:0) + 0.001282 bis-molybdopterin guanine dinucleotide + 0.17554 UTP + 0.030136 two disacharide linked murein units, tetrapeptide corsslinked tetrapeptide (A2pm->D-ala) (middle of chain) + 0.011698 [2Fe-2S] iron-sulfur cluster + 0.0002 1,2-dihexadec-9-enoyl-sn-glycerol 3-phosphate + 0.002592 Flavin adenine dinucleotide oxidized + 0.087643 Trehalose + 0.042326 dTTP + 0.00031 phosphatidylinositol (dihexadecanoyl, n-C16:0) + 0.000227 Triacylglycerol (tripentadecanoyl, n-C15:0) + 0.000293 phosphatidylinositol (diante-isopentadecanoyl, ante-iso-C15:0) + 0.000125 phosphatidylinositol (diisoheptadecanoyl, iso-C17:0) + 0.004431 5-Methyltetrahydrofolate + 0.18599 L-Aspartate + 0.00061 cardiolipin (isotetrapentadecanoyl, iso-C15:0) + 0.001238 cardiolipin (isotetrahexadecanoyl, iso-C16:0) + 0.001682 Triacylglycerol (triisoheptadecanoyl, iso-C17:0) + 2.4e-05 Co2+ + 0.000796 Triacylglycerol (triisotetradecanoyl, iso-C14:0) + 0.37332 L-Proline + 0.000778 1,2-dihexadecanoyl-sn-glycerol 3-phosphate + 0.10195 L-Arginine + 0.007428 Fe3+ + 0.004433 phosphatidylethanolamine (diisohexadecanoyl, iso-C16:0) + 0.004952 Chloride + 0.000425 1,2-diisopentadecanoyl-sn-glycerol 3-phosphate + 6.1e-05 cardiolipin (tetrapentadecanoyl, n-C15:0) + 0.004309 10-Formyltetrahydrofolate + 0.012379 Ammonium + 0.08069 L-Cysteine + 0.001116 cardiolipin (tetrahexadecanoyl, n-C16:0) + 0.003062 Nicotinamide adenine dinucleotide - reduced + 0.10035 GTP + 0.21339 L-Serine + 0.000658 Mn2+ + 0.000324 Zinc + 0.166453 UDPgalactose + 0.022527 Putrescine + 6.8e-05 1,2-ditetradecanoyl-sn-glycerol 3-phosphate + 0.003066 Nicotinamide adenine dinucleotide + 0.001026 phosphatidylethanolamine (dihexadec-9enoyl, n-C16:1) + 0.00446 5,10-Methylenetetrahydrofolate + 0.000735 1,2-diante-isopentadecanoyl-sn-glycerol 3-phosphate + 0.083227 UDP-N-acetyl-D-glucosamine + 0.004581 5,6,7,8-Tetrahydrofolate + 0.002236 Siroheme + 0.000764 phosphatidylethanolamine (diisotetradecanoyl, iso-C14:0) + 0.016297 dGTP + 1.7e-05 phosphatidylinositol (dipentadecanoyl, n-C15:0) + 5.9e-05 phosphatidylinositol (diisotetradecanoyl, iso-C14:0) + 0.1418 L-Glutamine + 0.03275 L-Tryptophan + 0.000676 1,2-diante-isoheptadecanoyl-sn-glycerol 3-phosphate + 75.8105 ATP + 0.000863 1,2-diisohexadecanoyl-sn-glycerol 3-phosphate + 0.004126 Sulfate + 0.003997 phosphatidylethanolamine (dihexadecanoyl, n-C16:0) + 0.002198 Undecaprenyl diphosphate + 0.0708 L-Lysine + 0.042326 dCTP + 0.000169 phosphatidylinositol (diisopentadecanoyl, iso-C15:0) + 0.00416 Triacylglycerol (trihexadecanoyl, n-C16:0) + 0.07991 L-Histidine + 0.000307 nickel + 0.02984 two linked disacharide tetrapeptide murein units (uncrosslinked, middle of chain) + 0.18343 L-Asparagine + 0.000213 cardiolipin (isotetratetradecanoyl, iso-C14:0) + 7e-06 Molybdate + 0.000674 Cu2+ + 0.009842 Spermine + 0.26691 L-Threonine + 0.003536 glycerol teichoic acid (n=25), unlinked, unsubstituted + 0.154187 Glycogen + 0.00235 molybdopterin guanine dinucleotide + 0.000269 phosphatidylinositol (diante-isoheptadecanoyl, ante-iso-C17:0) + 0.003778 phosphatidylethanolamine (diante-isopentadecanoyl, ante-iso-C15:0) + 0.000451 cardiolipin (isotetraheptadecanoyl, iso-C17:0) + 0.002184 phosphatidylethanolamine (diisopentadecanoyl, iso-C15:0) + 0.003536 glycerol teichoic acid (n=25), unlinked, D-ala substituted + 0.002387 Heme A + 0.005849 [4Fe-4S] iron-sulfur cluster + 0.18569 potassium + 0.002273 Triacylglycerol (triisopentadecanoyl, iso-C15:0) + 0.00274 Nicotinamide adenine dinucleotide phosphate - reduced + 0.016297 dATP + 0.000314 1,2-diisoheptadecanoyl-sn-glycerol 3-phosphate + 0.000364 Triacylglycerol (tritetradecanoyl, n-C14:0) + 0.001616 phosphatidylethanolamine (diisoheptadecanoyl, iso-C17:0) + 0.001286 Adenosylcobalamin + 0.002427 Heme O + 0.60978 L-Alanine + 0.000344 phosphatidylinositol (diisohexadecanoyl, iso-C16:0) + 0.00481 Thiamine diphosphate + 0.25085 L-Glutamate + 0.008349 Biotin + 9.8e-05 cardiolipin (tetratetradecanoyl, n-C14:0) + 0.000218 phosphatidylethanolamine (dipentadecanoyl, n-C15:0) + 0.002744 Nicotinamide adenine dinucleotide phosphate + 0.00266 Coenzyme A + 0.13981 L-Leucine + 0.06539 L-Tyrosine + 0.019494 1,5-Diaminopentane + 0.010787 lipoate (protein bound) + 2.7e-05 phosphatidylinositol (ditetradecanoyl, n-C14:0) + 0.008287 Pyridoxal 5'-phosphate + 0.22152 L-Valine + 0.006388 Fe2+ + 0.001068 Triacylglycerol (trihexadec-9-enoyl, n-C16:1) + 0.00097 cardiolipin (ante-isotetraheptadecanoyl, ante-iso-C17:0) + 0.000287 cardiolipin (tetrahexadec-9-enoyl, n-C16:1) => 76.5855 H+ + 0.24968 UDP + 75.7 ADP + 0.635847 Diphosphate + 75.7 Phosphate